# Metabolic pathways - Brucella melitensis bv. 1 16M (part 3 of 7)
KEGG pathway bme01100
Organism: Brucella melitensis bv. 1 16M (Prokaryotes > Bacteria > Alphaproteobacteria > Brucella)
The steps and any description are KEGG's general ones. This genome's genes are matched to them by orthology.

Lipoic acid biosynthesis, plants and bacteria, octanoyl-ACP => dihydrolipoyl-E2/H (module M00881, complete in this genome):
1. Octanoyl-[acp] <=> [Lipoyl-carrier protein E2]-N6-octanoyl-L-lysine. Octanoyl-[acp] + Lipoyl-carrier protein E2 <=> [Lipoyl-carrier protein E2]-N6-octanoyl-L-lysine + Acyl-carrier protein (R12427, EC 2.3.1.181). Catalysed by lipoyl(octanoyl) transferase: BMEII0678.
2. [Lipoyl-carrier protein E2]-N6-octanoyl-L-lysine <=> Enzyme N6-(dihydrolipoyl)lysine. [Lipoyl-carrier protein E2]-N6-octanoyl-L-lysine + [Fe-S] cluster scaffold protein carrying a [4Fe-4S]2+ cluster + 2 S-Adenosyl-L-methionine + 2 Reduced [2Fe-2S] ferredoxin + 8 H+ <=> Enzyme N6-(dihydrolipoyl)lysine + [Fe-S] cluster scaffold protein + 2 Hydrogen sulfide + 4 Fe2+ + 2 L-Methionine + 2 5'-Deoxyadenosine + 2 Oxidized [2Fe-2S] ferredoxin (R12423, EC 2.8.1.8). Catalysed by lipoyl synthase: BMEI0859.
3. From the substrate of step 1: Octanoyl-[acp] <=> [Glycine cleavage system H]-N6-octanoyl-L-lysine. Octanoyl-[acp] + Glycine cleavage system H <=> [Glycine cleavage system H]-N6-octanoyl-L-lysine + Acyl-carrier protein (R12428, EC 2.3.1.181). Catalysed by lipoyl(octanoyl) transferase: BMEII0678.
4. [Glycine cleavage system H]-N6-octanoyl-L-lysine <=> Dihydrolipoylprotein. [Glycine cleavage system H]-N6-octanoyl-L-lysine + [Fe-S] cluster scaffold protein carrying a [4Fe-4S]2+ cluster + 2 S-Adenosyl-L-methionine + 2 Reduced [2Fe-2S] ferredoxin + 8 H+ <=> Dihydrolipoylprotein + [Fe-S] cluster scaffold protein + 2 Hydrogen sulfide + 4 Fe2+ + 2 L-Methionine + 2 5'-Deoxyadenosine + 2 Oxidized [2Fe-2S] ferredoxin (R12424, EC 2.8.1.8). Catalysed by lipoyl synthase: BMEI0859.

Guanine ribonucleotide degradation, GMP => Urate (module M00959, complete in this genome):
1. GMP <=> Guanosine. GMP + H2O <=> Guanosine + Orthophosphate (R01227, EC 3.1.3.5). Catalysed by 5'/3'-nucleotidase: BMEI1081.
2. Guanosine <=> Guanine. Guanosine + Orthophosphate <=> Guanine + alpha-D-Ribose 1-phosphate (R02147, EC 2.4.2.1). Catalysed by purine-nucleoside/S-methyl-5'-thioadenosine phosphorylase / adenosine deaminase: BMEI0486.
3. Guanine <=> Xanthine. Guanine + H2O <=> Xanthine + Ammonia (R01676, EC 3.5.4.3). Catalysed by guanine deaminase: BMEI1571.
4. Xanthine <=> Urate. Reaction R02103 (BMEI1576, BMEI1575), as in step 7 of module M00958.

Serine biosynthesis, glycerate-3P => serine (module M00020, complete in this genome):
1. 3-Phospho-D-glycerate <=> 3-Phosphonooxypyruvate. 3-Phospho-D-glycerate + NAD+ <=> 3-Phosphonooxypyruvate + NADH + H+ (R01513, EC 1.1.1.95). Catalysed by D-3-phosphoglycerate dehydrogenase / 2-oxoglutarate reductase: BMEI0349, BMEII0813.
2. 3-Phosphonooxypyruvate <=> O-Phospho-L-serine. O-Phospho-L-serine + 2-Oxoglutarate <=> 3-Phosphonooxypyruvate + L-Glutamate (R04173, EC 2.6.1.52). Catalysed by phosphoserine aminotransferase: BMEI0347.
3. O-Phospho-L-serine <=> L-Serine. O-Phospho-L-serine + H2O <=> L-Serine + Orthophosphate (R00582, EC 3.1.3.3). Catalysed by phosphoserine phosphatase: BMEI0615.

Proline biosynthesis, glutamate => proline (module M00015, complete in this genome):
1. L-Glutamate <=> L-Glutamyl 5-phosphate. ATP + L-Glutamate <=> ADP + L-Glutamyl 5-phosphate (R00239, EC 2.7.2.11). Catalysed by glutamate 5-kinase: BMEI0207.
2. L-Glutamyl 5-phosphate <=> L-Glutamate 5-semialdehyde. L-Glutamate 5-semialdehyde + Orthophosphate + NADP+ <=> L-Glutamyl 5-phosphate + NADPH + H+ (R03313, EC 1.2.1.41). Catalysed by glutamate-5-semialdehyde dehydrogenase: BMEI0208.
3. L-Glutamate 5-semialdehyde <=> (S)-1-Pyrroline-5-carboxylate. L-Glutamate 5-semialdehyde <=> (S)-1-Pyrroline-5-carboxylate + H2O (R03314). Non-enzymatic.
4. (S)-1-Pyrroline-5-carboxylate <=> L-Proline. L-Proline + NADP+ <=> (S)-1-Pyrroline-5-carboxylate + NADPH + H+ (R01251, EC 1.5.1.2). Catalysed by pyrroline-5-carboxylate reductase: BMEII0509.

Propanoyl-CoA metabolism, propanoyl-CoA => succinyl-CoA (module M00741, complete in this genome):
1. Propanoyl-CoA <=> (S)-Methylmalonyl-CoA. ATP + Propanoyl-CoA + HCO3- <=> ADP + Orthophosphate + (S)-Methylmalonyl-CoA (R01859, EC 6.4.1.3). Catalysed by propionyl-CoA carboxylase alpha subunit: BMEI0800; propionyl-CoA carboxylase beta subunit: BMEI0801.
2. (S)-Methylmalonyl-CoA <=> (R)-Methylmalonyl-CoA. (R)-Methylmalonyl-CoA <=> (S)-Methylmalonyl-CoA (R02765, EC 5.1.99.1). Catalysed by methylmalonyl-CoA/ethylmalonyl-CoA epimerase: BMEI1142.
3. (R)-Methylmalonyl-CoA <=> Succinyl-CoA (R00833, EC 5.4.99.2). Catalysed by methylmalonyl-CoA mutase: BMEI0799.

UDP-Glc biosynthesis, Glc => UDP-Glc (module M00549, complete in this genome):
1. alpha-D-Glucose <=> alpha-D-Glucose 6-phosphate. ATP + alpha-D-Glucose <=> ADP + alpha-D-Glucose 6-phosphate (R01786, EC 2.7.1.2). Catalysed by glucokinase: BMEII0251.
2. alpha-D-Glucose 6-phosphate <=> D-Glucose 1-phosphate. D-Glucose 1-phosphate <=> alpha-D-Glucose 6-phosphate (R00959, EC 5.4.2.2). Catalysed by phosphoglucomutase: BMEI1886.
3. D-Glucose 1-phosphate <=> UDP-glucose. UTP + D-Glucose 1-phosphate <=> Diphosphate + UDP-glucose (R00289, EC 2.7.7.9). Catalysed by UTP--glucose-1-phosphate uridylyltransferase: BMEII0023.

Betaine biosynthesis, choline => betaine (module M00555, complete in this genome):
1. Choline <=> Betaine aldehyde. Choline + Acceptor <=> Betaine aldehyde + Reduced acceptor (R01025, EC 1.1.99.1). Catalysed by choline dehydrogenase: BMEI1380.
2. Betaine aldehyde <=> Betaine. Betaine aldehyde + NAD+ + H2O <=> Betaine + NADH + 2 H+ (R02565, EC 1.2.1.8). Catalysed by betaine-aldehyde dehydrogenase: BMEI1382. Alternatively: Betaine aldehyde + NADP+ + H2O <=> Betaine + NADPH + 2 H+ (R02566, EC 1.2.1.8). Catalysed by betaine-aldehyde dehydrogenase: BMEI1382.

Phosphatidylcholine (PC) biosynthesis, PE => PC (module M00091, complete in this genome):
1. Phosphatidylethanolamine <=> Phosphatidyl-N-methylethanolamine. S-Adenosyl-L-methionine + Phosphatidylethanolamine <=> S-Adenosyl-L-homocysteine + Phosphatidyl-N-methylethanolamine (R02056, EC 2.1.1.17). Catalysed by phosphatidylethanolamine/phosphatidyl-N-methylethanolamine N-methyltransferase: BMEI2000.
2. Phosphatidyl-N-methylethanolamine <=> Phosphatidyl-N-dimethylethanolamine. S-Adenosyl-L-methionine + Phosphatidyl-N-methylethanolamine <=> S-Adenosyl-L-homocysteine + Phosphatidyl-N-dimethylethanolamine (R03424, EC 2.1.1.71). Catalysed by phosphatidylethanolamine/phosphatidyl-N-methylethanolamine N-methyltransferase: BMEI2000.
3. Phosphatidyl-N-dimethylethanolamine <=> Phosphatidylcholine. S-Adenosyl-L-methionine + Phosphatidyl-N-dimethylethanolamine <=> S-Adenosyl-L-homocysteine + Phosphatidylcholine (R01320, EC 2.1.1.71). Catalysed by phosphatidylethanolamine/phosphatidyl-N-methylethanolamine N-methyltransferase: BMEI2000.

Phosphatidylethanolamine (PE) biosynthesis, PA => PS => PE (module M00093, complete in this genome):
1. Phosphatidate <=> CDP-diacylglycerol. CTP + Phosphatidate <=> Diphosphate + CDP-diacylglycerol (R01799, EC 2.7.7.41). Catalysed by phosphatidate cytidylyltransferase: BMEI0828.
2. CDP-diacylglycerol <=> Phosphatidylserine. CDP-diacylglycerol + L-Serine <=> CMP + Phosphatidylserine (R01800, EC 2.7.8.8). Catalysed by CDP-diacylglycerol---serine O-phosphatidyltransferase: BMEI1490.
3. Phosphatidylserine <=> Phosphatidylethanolamine. Phosphatidylserine <=> Phosphatidylethanolamine + CO2 (R02055, EC 4.1.1.65). Catalysed by phosphatidylserine decarboxylase: BMEI1491.

Arginine biosynthesis, ornithine => arginine (module M00844, complete in this genome):
1. Carbamoyl phosphate + L-Ornithine <=> L-Citrulline. Carbamoyl phosphate + L-Ornithine <=> Orthophosphate + L-Citrulline (R01398, EC 2.1.3.3). Catalysed by ornithine carbamoyltransferase: BMEI1620.
2. L-Citrulline + L-Aspartate <=> N-(L-Arginino)succinate. ATP + L-Citrulline + L-Aspartate <=> AMP + Diphosphate + N-(L-Arginino)succinate (R01954, EC 6.3.4.5). Catalysed by argininosuccinate synthase: BMEI1870.
3. N-(L-Arginino)succinate <=> L-Arginine + Fumarate. N-(L-Arginino)succinate <=> Fumarate + L-Arginine (R01086, EC 4.3.2.1). Catalysed by argininosuccinate lyase: BMEI0086.

UDP-Xyl/L-Ara biosynthesis, UDP-Glc => UDP-Xyl => UDP-L-Ala (module M00997, complete in this genome):
1. UDP-glucose <=> UDP-glucuronate. UDP-glucose + H2O + 2 NAD+ <=> UDP-glucuronate + 2 NADH + 2 H+ (R00286, EC 1.1.1.22). Catalysed by UDPglucose 6-dehydrogenase: BMEII0727.
2. UDP-glucuronate <=> UDP-D-xylose. UDP-glucuronate <=> UDP-D-xylose + CO2 (R01384, EC 4.1.1.35). Catalysed by UDP-glucuronate decarboxylase: BMEII0731.
3. UDP-D-xylose <=> UDP-L-arabinose. UDP-L-arabinose <=> UDP-D-xylose (R01473, EC 5.1.3.5). Catalysed by UDP-arabinose 4-epimerase: BMEII0730.

Cysteine biosynthesis, serine => cysteine (module M00021, complete in this genome):
1. L-Serine <=> O-Acetyl-L-serine. L-Serine + Acetyl-CoA <=> O-Acetyl-L-serine + CoA (R00586, EC 2.3.1.30). Catalysed by serine O-acetyltransferase: BMEI0734.
2. O-Acetyl-L-serine + Hydrogen sulfide <=> L-Cysteine. O-Acetyl-L-serine + Hydrogen sulfide <=> L-Cysteine + Acetate (R00897, EC 2.5.1.47). Catalysed by cysteine synthase: BMEI0101, BMEI0933.

Polyamine biosynthesis, arginine => ornithine => putrescine (module M00134, complete in this genome):
1. L-Arginine <=> L-Ornithine. L-Arginine + H2O <=> L-Ornithine + Urea (R00551, EC 3.5.3.1). Catalysed by arginase: BMEII0396.
2. L-Ornithine <=> Putrescine. L-Ornithine <=> Putrescine + CO2 (R00670, EC 4.1.1.17). Catalysed by ornithine decarboxylase: BMEII1133.

Glutathione biosynthesis, glutamate => glutathione (module M00118, complete in this genome):
1. L-Glutamate <=> gamma-L-Glutamyl-L-cysteine. ATP + L-Glutamate + L-Cysteine <=> ADP + Orthophosphate + gamma-L-Glutamyl-L-cysteine (R00894, EC 6.3.2.2). Catalysed by glutamate---cysteine ligase: BMEII0528.
2. gamma-L-Glutamyl-L-cysteine <=> Glutathione. ATP + gamma-L-Glutamyl-L-cysteine + Glycine <=> ADP + Orthophosphate + Glutathione (R00497, EC 6.3.2.3). Catalysed by glutathione synthase: BMEI1996.

CAM (Crassulacean acid metabolism), light (module M00169, complete in this genome):
1. (S)-Malate <=> Pyruvate + CO2. (S)-Malate + NADP+ <=> Pyruvate + CO2 + NADPH + H+ (R00216, EC 1.1.1.40). Catalysed by malate dehydrogenase (oxaloacetate-decarboxylating)(NADP+): BMEI0967, BMEI1802, BMEI1803.
2. Pyruvate <=> Phosphoenolpyruvate. ATP + Pyruvate + Orthophosphate <=> AMP + Phosphoenolpyruvate + Diphosphate (R00206, EC 2.7.9.1). Catalysed by pyruvate, orthophosphate dikinase: BMEI1436.

Proline degradation, proline => glutamate (module M00970, complete in this genome):
1. L-Proline <=> (S)-1-Pyrroline-5-carboxylate. L-Proline + Quinone <=> (S)-1-Pyrroline-5-carboxylate + Hydroquinone (R01253, EC 1.5.5.2). Catalysed by RHH-type transcriptional regulator, proline utilization regulon repressor / proline dehydrogenase / delta 1-pyrroline-5-carboxylate dehydrogenase: BMEII0564.
2. (S)-1-Pyrroline-5-carboxylate <=> L-Glutamate 5-semialdehyde. L-Glutamate 5-semialdehyde <=> (S)-1-Pyrroline-5-carboxylate + H2O (R03314). Non-enzymatic.
3. L-Glutamate 5-semialdehyde <=> L-Glutamate. L-Glutamate 5-semialdehyde + NADP+ + H2O <=> L-Glutamate + NADPH + H+ (R13148, EC 1.2.1.88). Catalysed by RHH-type transcriptional regulator, proline utilization regulon repressor / proline dehydrogenase / delta 1-pyrroline-5-carboxylate dehydrogenase: BMEII0564.

beta-Oxidation (module M00087, partly present):
1. Palmitoyl-CoA <=> trans-Hexadec-2-enoyl-CoA. Palmitoyl-CoA + FAD <=> trans-Hexadec-2-enoyl-CoA + FADH2 (R01279, EC 1.3.8.7). Catalysed by acyl-CoA dehydrogenase: BMEII0492.
2. trans-Hexadec-2-enoyl-CoA <=> (S)-3-Hydroxyhexadecanoyl-CoA. (S)-3-Hydroxyhexadecanoyl-CoA <=> trans-Hexadec-2-enoyl-CoA + H2O (R04738, EC 4.2.1.17). Catalysed by enoyl-CoA hydratase: BMEI1945, BMEII0214, BMEII1021; 3-hydroxyacyl-CoA dehydrogenase / enoyl-CoA hydratase / 3-hydroxybutyryl-CoA epimerase: BMEII0497.
3. (S)-3-Hydroxyhexadecanoyl-CoA <=> 3-Oxopalmitoyl-CoA. (S)-3-Hydroxyhexadecanoyl-CoA + NAD+ <=> 3-Oxopalmitoyl-CoA + NADH + H+ (R04737, EC 1.1.1.35). Catalysed by 3-hydroxyacyl-CoA dehydrogenase / enoyl-CoA hydratase / 3-hydroxybutyryl-CoA epimerase: BMEII0497.
4. 3-Oxopalmitoyl-CoA <=> Tetradecanoyl-CoA + Acetyl-CoA. Reaction R03991. No gene is listed for this step.
5. Tetradecanoyl-CoA <=> trans-Tetradec-2-enoyl-CoA. Tetradecanoyl-CoA + FAD <=> trans-Tetradec-2-enoyl-CoA + FADH2 (R03990, EC 1.3.8.7). Catalysed by acyl-CoA dehydrogenase: BMEII0492.
6. trans-Tetradec-2-enoyl-CoA <=> (S)-3-Hydroxytetradecanoyl-CoA. (S)-3-Hydroxytetradecanoyl-CoA <=> trans-Tetradec-2-enoyl-CoA + H2O (R04740, EC 4.2.1.17). Catalysed by enoyl-CoA hydratase: BMEI1945, BMEII0214, BMEII1021; 3-hydroxyacyl-CoA dehydrogenase / enoyl-CoA hydratase / 3-hydroxybutyryl-CoA epimerase: BMEII0497.
7. (S)-3-Hydroxytetradecanoyl-CoA <=> 3-Oxotetradecanoyl-CoA. (S)-3-Hydroxytetradecanoyl-CoA + NAD+ <=> 3-Oxotetradecanoyl-CoA + NADH (R04739, EC 1.1.1.35). Catalysed by 3-hydroxyacyl-CoA dehydrogenase / enoyl-CoA hydratase / 3-hydroxybutyryl-CoA epimerase: BMEII0497.
8. 3-Oxotetradecanoyl-CoA <=> Lauroyl-CoA + Acetyl-CoA. Reaction R03858. No gene is listed for this step.
9. Lauroyl-CoA <=> 2-trans-Dodecenoyl-CoA. Lauroyl-CoA + FAD <=> 2-trans-Dodecenoyl-CoA + FADH2 (R03857, EC 1.3.8.7). Catalysed by acyl-CoA dehydrogenase: BMEII0492.
10. 2-trans-Dodecenoyl-CoA <=> (S)-3-Hydroxydodecanoyl-CoA. (S)-3-Hydroxydodecanoyl-CoA <=> 2-trans-Dodecenoyl-CoA + H2O (R04170, EC 4.2.1.17). Catalysed by enoyl-CoA hydratase: BMEI1945, BMEII0214, BMEII1021; 3-hydroxyacyl-CoA dehydrogenase / enoyl-CoA hydratase / 3-hydroxybutyryl-CoA epimerase: BMEII0497.
11. (S)-3-Hydroxydodecanoyl-CoA <=> 3-Oxododecanoyl-CoA. (S)-3-Hydroxydodecanoyl-CoA + NAD+ <=> 3-Oxododecanoyl-CoA + NADH + H+ (R04741, EC 1.1.1.35). Catalysed by 3-hydroxyacyl-CoA dehydrogenase / enoyl-CoA hydratase / 3-hydroxybutyryl-CoA epimerase: BMEII0497.
12. 3-Oxododecanoyl-CoA <=> Decanoyl-CoA + Acetyl-CoA. Reaction R04742. No gene is listed for this step.
13. Decanoyl-CoA <=> trans-Dec-2-enoyl-CoA. Decanoyl-CoA + FAD <=> trans-Dec-2-enoyl-CoA + FADH2 (R04754, EC 1.3.8.7). Catalysed by acyl-CoA dehydrogenase: BMEII0492.
14. trans-Dec-2-enoyl-CoA <=> (S)-Hydroxydecanoyl-CoA. (S)-Hydroxydecanoyl-CoA <=> trans-Dec-2-enoyl-CoA + H2O (R04744, EC 4.2.1.17). Catalysed by enoyl-CoA hydratase: BMEI1945, BMEII0214, BMEII1021; 3-hydroxyacyl-CoA dehydrogenase / enoyl-CoA hydratase / 3-hydroxybutyryl-CoA epimerase: BMEII0497.
15. (S)-Hydroxydecanoyl-CoA <=> 3-Oxodecanoyl-CoA. Reaction R04743. No gene is listed for this step.
16. 3-Oxodecanoyl-CoA <=> Octanoyl-CoA + Acetyl-CoA. Reaction R03778. No gene is listed for this step.
17. Octanoyl-CoA <=> trans-Oct-2-enoyl-CoA. Octanoyl-CoA + FAD <=> trans-Oct-2-enoyl-CoA + FADH2 (R03777, EC 1.3.8.7). Catalysed by acyl-CoA dehydrogenase: BMEII0492.
18. trans-Oct-2-enoyl-CoA <=> (S)-3-Hydroxyoctanoyl-CoA. (S)-3-Hydroxyoctanoyl-CoA <=> trans-Oct-2-enoyl-CoA + H2O (R04746, EC 4.2.1.17). Catalysed by enoyl-CoA hydratase: BMEI1945, BMEII0214, BMEII1021; 3-hydroxyacyl-CoA dehydrogenase / enoyl-CoA hydratase / 3-hydroxybutyryl-CoA epimerase: BMEII0497.
19. (S)-3-Hydroxyoctanoyl-CoA <=> 3-Oxooctanoyl-CoA. (S)-3-Hydroxyoctanoyl-CoA + NAD+ <=> 3-Oxooctanoyl-CoA + NADH + H+ (R04745, EC 1.1.1.35). Catalysed by 3-hydroxyacyl-CoA dehydrogenase / enoyl-CoA hydratase / 3-hydroxybutyryl-CoA epimerase: BMEII0497.
20. 3-Oxooctanoyl-CoA <=> Hexanoyl-CoA + Acetyl-CoA. Reaction R04747. No gene is listed for this step.
21. Hexanoyl-CoA <=> trans-Hex-2-enoyl-CoA. Hexanoyl-CoA + FAD <=> trans-Hex-2-enoyl-CoA + FADH2 (R04751, EC 1.3.8.1, 1.3.8.7). Catalysed by butyryl-CoA dehydrogenase: BMEII0818; acyl-CoA dehydrogenase: BMEII0492.
22. trans-Hex-2-enoyl-CoA <=> (S)-Hydroxyhexanoyl-CoA. (S)-Hydroxyhexanoyl-CoA <=> trans-Hex-2-enoyl-CoA + H2O (R04749, EC 4.2.1.17). Catalysed by enoyl-CoA hydratase: BMEI1945, BMEII0214, BMEII1021; 3-hydroxyacyl-CoA dehydrogenase / enoyl-CoA hydratase / 3-hydroxybutyryl-CoA epimerase: BMEII0497.
23. (S)-Hydroxyhexanoyl-CoA <=> 3-Oxohexanoyl-CoA. (S)-Hydroxyhexanoyl-CoA + NAD+ <=> 3-Oxohexanoyl-CoA + NADH + H+ (R04748, EC 1.1.1.35). Catalysed by 3-hydroxyacyl-CoA dehydrogenase / enoyl-CoA hydratase / 3-hydroxybutyryl-CoA epimerase: BMEII0497.
24. 3-Oxohexanoyl-CoA <=> Butanoyl-CoA + Acetyl-CoA. Acetyl-CoA + Butanoyl-CoA <=> CoA + 3-Oxohexanoyl-CoA (R01177, EC 2.3.1.9). Catalysed by acetyl-CoA C-acetyltransferase: BMEI0274, BMEII0496, BMEII0817.
25. Butanoyl-CoA <=> Crotonoyl-CoA. Butanoyl-CoA + FAD <=> FADH2 + Crotonoyl-CoA (R01175, EC 1.3.8.1, 1.3.8.7). Catalysed by butyryl-CoA dehydrogenase: BMEII0818; acyl-CoA dehydrogenase: BMEII0492.
26. Crotonoyl-CoA <=> (S)-3-Hydroxybutanoyl-CoA. (S)-3-Hydroxybutanoyl-CoA <=> Crotonoyl-CoA + H2O (R03026, EC 4.2.1.150, 4.2.1.17). Catalysed by enoyl-CoA hydratase: BMEI1945, BMEII0214, BMEII1021; short-chain-enoyl-CoA hydratase: BMEI0022, BMEI0023; 3-hydroxyacyl-CoA dehydrogenase / enoyl-CoA hydratase / 3-hydroxybutyryl-CoA epimerase: BMEII0497.
27. (S)-3-Hydroxybutanoyl-CoA <=> Acetoacetyl-CoA. (S)-3-Hydroxybutanoyl-CoA + NAD+ <=> Acetoacetyl-CoA + NADH + H+ (R01975, EC 1.1.1.35). Catalysed by 3-hydroxyacyl-CoA dehydrogenase / enoyl-CoA hydratase / 3-hydroxybutyryl-CoA epimerase: BMEII0497.
28. Acetoacetyl-CoA <=> Acetyl-CoA. 2 Acetyl-CoA <=> CoA + Acetoacetyl-CoA (R00238, EC 2.3.1.9). Catalysed by acetyl-CoA C-acetyltransferase: BMEI0274, BMEII0496, BMEII0817.

Reductive pentose phosphate cycle (Calvin cycle) (module M00165, partly present):
1. CO2 + D-Ribulose 1,5-bisphosphate <=> 3-Phospho-D-glycerate. Reaction R00024. No gene is listed for this step.
2. 3-Phospho-D-glycerate <=> 3-Phospho-D-glyceroyl phosphate. Reaction R01512 (BMEI0309), as in step 4 of module M00003.
3. 3-Phospho-D-glyceroyl phosphate <=> D-Glyceraldehyde 3-phosphate. Reaction R01061 (BMEI0310), as in step 5 of module M00003.
4. D-Glyceraldehyde 3-phosphate <=> Glycerone phosphate. Reaction R01015 (BMEI0846), as in step 6 of module M00003.
5. D-Glyceraldehyde 3-phosphate + Glycerone phosphate <=> D-Fructose 1,6-bisphosphate. Reaction R01068 (BMEII0423), as in step 7 of module M00003.
6. D-Fructose 1,6-bisphosphate <=> D-Fructose 6-phosphate. Reaction R00762 (BMEII0422, BMEI0726), as in step 8 of module M00003.
7. D-Fructose 6-phosphate + D-Glyceraldehyde 3-phosphate <=> D-Erythrose 4-phosphate + D-Xylulose 5-phosphate. Reaction R01067 (BMEI0311), as in step 8 of module M00004.
8. D-Erythrose 4-phosphate + Glycerone phosphate <=> Sedoheptulose 1,7-bisphosphate. Sedoheptulose 1,7-bisphosphate <=> Glycerone phosphate + D-Erythrose 4-phosphate (R01829, EC 4.1.2.13). Catalysed by fructose-bisphosphate aldolase, class II: BMEII0423.
9. From the product of step 7: D-Erythrose 4-phosphate + D-Fructose 6-phosphate <=> Sedoheptulose 7-phosphate + D-Glyceraldehyde 3-phosphate. Reaction R08575 (BMEI0244), as in step 7 of module M00004.
10. From the product of step 8: Sedoheptulose 1,7-bisphosphate <=> Sedoheptulose 7-phosphate. Sedoheptulose 1,7-bisphosphate + H2O <=> Sedoheptulose 7-phosphate + Orthophosphate (R01845, EC 3.1.3.11, 3.1.3.37). Catalysed by fructose-1,6-bisphosphatase II / sedoheptulose-1,7-bisphosphatase: BMEI0726.
11. Sedoheptulose 7-phosphate + D-Glyceraldehyde 3-phosphate <=> D-Ribose 5-phosphate + D-Xylulose 5-phosphate. Reaction R01641 (BMEI0311), as in step 6 of module M00004.
12. D-Ribose 5-phosphate <=> D-Ribulose 5-phosphate. Reaction R01056 (BMEI0974), as in step 5 of module M00004.
13. From the product of step 11: D-Xylulose 5-phosphate <=> D-Ribulose 5-phosphate. Reaction R01529 (BMEI1116), as in step 4 of module M00004.
14. D-Ribulose 5-phosphate <=> D-Ribulose 1,5-bisphosphate. Reaction R01523. No gene is listed for this step.

Cobalamin biosynthesis, anaerobic, uroporphyrinogen III => sirohydrochlorin => cobyrinate a,c-diamide (module M00924, partly present):
1. Uroporphyrinogen III <=> Precorrin 2. 2 S-Adenosyl-L-methionine + Uroporphyrinogen III <=> 2 S-Adenosyl-L-homocysteine + Precorrin 2 (R03194, EC 2.1.1.107). Catalysed by uroporphyrin-III C-methyltransferase / precorrin-2 dehydrogenase / sirohydrochlorin ferrochelatase: BMEI1768; uroporphyrin-III C-methyltransferase: BMEI0704.
2. Precorrin 2 <=> Sirohydrochlorin. Precorrin 2 + NAD+ <=> Sirohydrochlorin + NADH + H+ (R03947, EC 1.3.1.76). Catalysed by uroporphyrin-III C-methyltransferase / precorrin-2 dehydrogenase / sirohydrochlorin ferrochelatase: BMEI1768.
3. Sirohydrochlorin <=> Cobalt-sirohydrochlorin. Reaction R05807. No gene is listed for this step.
4. Cobalt-sirohydrochlorin <=> Cobalt-factor III. Cobalt-sirohydrochlorin + S-Adenosyl-L-methionine <=> Cobalt-factor III + S-Adenosyl-L-homocysteine (R05808, EC 2.1.1.151). Catalysed by precorrin-2/cobalt-factor-2 C20-methyltransferase: BMEI0713.
5. Cobalt-factor III <=> Cobalt-precorrin 4. S-Adenosyl-L-methionine + Cobalt-factor III + Reduced acceptor <=> S-Adenosyl-L-homocysteine + Cobalt-precorrin 4 + Acceptor (R11580, EC 2.1.1.272). Catalysed by precorrin-3B C17-methyltransferase / cobalt-factor III methyltransferase: BMEI0700; cobalt-precorrin 5A hydrolase / cobalt-factor III methyltransferase / precorrin-3B C17-methyltransferase: BMEI0712.
6. Cobalt-precorrin 4 <=> Cobalt-precorrin 5A. Cobalt-precorrin 4 + S-Adenosyl-L-methionine <=> Cobalt-precorrin 5A + S-Adenosyl-L-homocysteine (R05810, EC 2.1.1.271). Catalysed by precorrin-4/cobalt-precorrin-4 C11-methyltransferase: BMEI0701.
7. Cobalt-precorrin 5A <=> Cobalt-precorrin 5B. Cobalt-precorrin 5A + H2O <=> Cobalt-precorrin 5B + Acetaldehyde (R07772, EC 3.7.1.12). Catalysed by cobalt-precorrin 5A hydrolase / cobalt-factor III methyltransferase / precorrin-3B C17-methyltransferase: BMEI0712.
8. Cobalt-precorrin 5B <=> Cobalt-precorrin 6. Cobalt-precorrin 5B + S-Adenosyl-L-methionine <=> Cobalt-precorrin 6 + S-Adenosyl-L-homocysteine (R07773, EC 2.1.1.195). Catalysed by cobalt-precorrin-5B (C1)-methyltransferase: BMEI0703.
9. Cobalt-precorrin 6 <=> Cobalt-dihydro-precorrin 6. Cobalt-precorrin 6 + NADH + H+ <=> Cobalt-dihydro-precorrin 6 + NAD+ (R05812, EC 1.3.1.106). Catalysed by precorrin-6A/cobalt-precorrin-6A reductase: BMEI0702.
10. Cobalt-dihydro-precorrin 6 <=> Cobalt-precorrin 7. Cobalt-dihydro-precorrin 6 + S-Adenosyl-L-methionine <=> Cobalt-precorrin 7 + S-Adenosyl-L-homocysteine + CO2 (R07774, EC 2.1.1.196). Catalysed by precorrin-6B C5,15-methyltransferase / cobalt-precorrin-6B C5,C15-methyltransferase: BMEI0716.
11. Cobalt-precorrin 7 <=> Cobalt-precorrin 8. Cobalt-precorrin 7 + S-Adenosyl-L-methionine <=> Cobalt-precorrin 8 + S-Adenosyl-L-homocysteine (R07775, EC 2.1.1.289). Catalysed by precorrin-6B C5,15-methyltransferase / cobalt-precorrin-6B C5,C15-methyltransferase: BMEI0716.
12. Cobalt-precorrin 8 <=> Cobyrinate (R05814, EC 5.4.99.60). Catalysed by precorrin-8X/cobalt-precorrin-8 methylmutase: BMEI0714.
13. Cobyrinate <=> Cob(II)yrinate a,c diamide. Cobyrinate + 2 L-Glutamine + 2 ATP + 2 H2O <=> Cob(II)yrinate a,c diamide + 2 L-Glutamate + 2 ADP + 2 Orthophosphate (R05815, EC 6.3.5.11). Catalysed by cobyrinic acid a,c-diamide synthase: BMEI0705.

Heme biosynthesis, plants and bacteria, glutamate => heme (module M00121, partly present):
1. L-Glutamate <=> L-Glutamyl-tRNA(Glu). tRNA(Glu) + L-Glutamate + ATP <=> L-Glutamyl-tRNA(Glu) + Diphosphate + AMP (R05578, EC 6.1.1.17). Catalysed by glutamyl-tRNA synthetase: BMEI0837, BMEI0968.
2. L-Glutamyl-tRNA(Glu) <=> (S)-4-Amino-5-oxopentanoate. Reaction R04109. No gene is listed for this step.
3. (S)-4-Amino-5-oxopentanoate <=> 5-Aminolevulinate. 5-Aminolevulinate <=> (S)-4-Amino-5-oxopentanoate (R02272, EC 5.4.3.8). Catalysed by glutamate-1-semialdehyde 2,1-aminomutase: BMEII0192, BMEII0834.
4. 5-Aminolevulinate <=> Porphobilinogen. 2 5-Aminolevulinate <=> Porphobilinogen + 2 H2O (R00036, EC 4.2.1.24). Catalysed by porphobilinogen synthase: BMEI1197.
5. Porphobilinogen <=> Hydroxymethylbilane. 4 Porphobilinogen + H2O <=> Hydroxymethylbilane + 4 Ammonia (R00084, EC 2.5.1.61). Catalysed by hydroxymethylbilane synthase: BMEI0176.
6. Hydroxymethylbilane <=> Uroporphyrinogen III. Hydroxymethylbilane <=> Uroporphyrinogen III + H2O (R03165, EC 4.2.1.75). Catalysed by uroporphyrinogen-III synthase: BMEI0177.
7. Uroporphyrinogen III <=> Coproporphyrinogen III. Uroporphyrinogen III <=> Coproporphyrinogen III + 4 CO2 (R03197, EC 4.1.1.37). Catalysed by uroporphyrinogen decarboxylase: BMEI0001.
8. Coproporphyrinogen III <=> Protoporphyrinogen IX. Coproporphyrinogen III + Oxygen <=> Protoporphyrinogen IX + 2 CO2 + 2 H2O (R03220, EC 1.3.3.3). Catalysed by coproporphyrinogen III oxidase: BMEI0467. Alternatively: Coproporphyrinogen III + 2 S-Adenosyl-L-methionine <=> Protoporphyrinogen IX + 2 CO2 + 2 L-Methionine + 2 5'-Deoxyadenosine (R06895, EC 1.3.98.3). Catalysed by oxygen-independent coproporphyrinogen III oxidase: BMEI1293, BMEII0096.
9. Protoporphyrinogen IX <=> Protoporphyrin. Protoporphyrinogen IX + 3 Acceptor <=> Protoporphyrin + 3 Reduced acceptor (R12605, EC 1.3.99.-). Catalysed by protoporphyrinogen IX oxidase: BMEI0002.
10. Protoporphyrin <=> Heme. Protoporphyrin + Fe2+ <=> Heme + 2 H+ (R00310, EC 4.98.1.1). Catalysed by protoporphyrin/coproporphyrin ferrochelatase: BMEII0018.

Cobalamin biosynthesis, aerobic, uroporphyrinogen III => precorrin 2 => cobyrinate a,c-diamide (module M00925, partly present):
1. Uroporphyrinogen III <=> Precorrin 2. Reaction R03194 (BMEI1768, BMEI0704), as in step 1 of module M00924.
2. Precorrin 2 <=> Precorrin 3A. S-Adenosyl-L-methionine + Precorrin 2 <=> S-Adenosyl-L-homocysteine + Precorrin 3A + H+ (R03948, EC 2.1.1.130). Catalysed by precorrin-2/cobalt-factor-2 C20-methyltransferase: BMEI0713.
3. Precorrin 3A <=> Precorrin 3B. Precorrin 3A + Oxygen + NADH + H+ <=> Precorrin 3B + NAD+ + H2O (R05217, EC 1.14.13.83). Catalysed by precorrin-3B synthase: BMEI0715.
4. Precorrin 3B <=> Precorrin 4. S-Adenosyl-L-methionine + Precorrin 3B <=> S-Adenosyl-L-homocysteine + Precorrin 4 (R05180, EC 2.1.1.131). Catalysed by precorrin-3B C17-methyltransferase / cobalt-factor III methyltransferase: BMEI0700; cobalt-precorrin 5A hydrolase / cobalt-factor III methyltransferase / precorrin-3B C17-methyltransferase: BMEI0712.
5. Precorrin 4 <=> Precorrin 5. S-Adenosyl-L-methionine + Precorrin 4 <=> S-Adenosyl-L-homocysteine + Precorrin 5 (R05181, EC 2.1.1.133). Catalysed by precorrin-4/cobalt-precorrin-4 C11-methyltransferase: BMEI0701.
6. Precorrin 5 <=> Precorrin 6X. Reaction R05219. No gene is listed for this step.
7. Precorrin 6X <=> Precorrin 6Y. Precorrin 6Y + NADP+ <=> Precorrin 6X + NADPH + H+ (R05150, EC 1.3.1.54). Catalysed by precorrin-6A/cobalt-precorrin-6A reductase: BMEI0702.
8. Precorrin 6Y <=> Precorrin 8X. 2 S-Adenosyl-L-methionine + Precorrin 6Y <=> 2 S-Adenosyl-L-homocysteine + Precorrin 8X + CO2 (R05149, EC 2.1.1.132). Catalysed by precorrin-6B C5,15-methyltransferase / cobalt-precorrin-6B C5,C15-methyltransferase: BMEI0716.
9. Precorrin 8X <=> Hydrogenobyrinate (R05177, EC 5.4.99.61). Catalysed by precorrin-8X/cobalt-precorrin-8 methylmutase: BMEI0714.
10. Hydrogenobyrinate <=> Hydrogenobyrinate a,c diamide. Hydrogenobyrinate + 2 L-Glutamine + 2 ATP + 2 H2O <=> Hydrogenobyrinate a,c diamide + 2 Orthophosphate + 2 L-Glutamate + 2 ADP (R05224, EC 6.3.5.9). Catalysed by cobyrinic acid a,c-diamide synthase: BMEI0705.
11. Hydrogenobyrinate a,c diamide <=> Cob(II)yrinate a,c diamide. Hydrogenobyrinate a,c diamide + Cobalt ion + ATP + H2O <=> Cob(II)yrinate a,c diamide + Orthophosphate + ADP + H+ (R05227, EC 6.6.1.2). Catalysed by cobaltochelatase CobN: BMEI0695; cobaltochelatase CobS: BMEI0049; cobaltochelatase CobT: BMEI0050.

KDO2-lipid A biosynthesis, Raetz pathway, LpxL-LpxM type (module M00060, partly present):
1. UDP-N-acetyl-alpha-D-glucosamine <=> UDP-3-O-(3-hydroxytetradecanoyl)-N-acetylglucosamine. (3R)-3-Hydroxytetradecanoyl-[acyl-carrier protein] + UDP-N-acetyl-alpha-D-glucosamine <=> Acyl-carrier protein + UDP-3-O-(3-hydroxytetradecanoyl)-N-acetylglucosamine (R04567, EC 2.3.1.129). Catalysed by UDP-N-acetylglucosamine acyltransferase: BMEI0833.
2. UDP-3-O-(3-hydroxytetradecanoyl)-N-acetylglucosamine <=> UDP-3-O-(3-hydroxytetradecanoyl)-D-glucosamine. UDP-3-O-(3-hydroxytetradecanoyl)-N-acetylglucosamine + H2O <=> UDP-3-O-(3-hydroxytetradecanoyl)-D-glucosamine + Acetate (R04587, EC 3.5.1.108). Catalysed by UDP-3-O-[3-hydroxymyristoyl] N-acetylglucosamine deacetylase: BMEI0586.
3. UDP-3-O-(3-hydroxytetradecanoyl)-D-glucosamine <=> UDP-2,3-bis(3-hydroxytetradecanoyl)glucosamine. UDP-3-O-(3-hydroxytetradecanoyl)-D-glucosamine + (3R)-3-Hydroxytetradecanoyl-[acyl-carrier protein] <=> UDP-2,3-bis(3-hydroxytetradecanoyl)glucosamine + Acyl-carrier protein (R04550, EC 2.3.1.191). Catalysed by UDP-3-O-[3-hydroxymyristoyl] glucosamine N-acyltransferase: BMEI0831.
4. UDP-2,3-bis(3-hydroxytetradecanoyl)glucosamine <=> Lipid X. UDP-2,3-bis(3-hydroxytetradecanoyl)glucosamine + H2O <=> UMP + Lipid X (R04549, EC 3.6.1.54). Catalysed by UDP-2,3-diacylglucosamine hydrolase: BMEI0834.
5. UDP-2,3-bis(3-hydroxytetradecanoyl)glucosamine + Lipid X <=> Lipid A disaccharide. UDP-2,3-bis(3-hydroxytetradecanoyl)glucosamine + Lipid X <=> UDP + Lipid A disaccharide (R04606, EC 2.4.1.182). Catalysed by lipid-A-disaccharide synthase: BMEI0835.
6. Lipid A disaccharide <=> 2,3,2'3'-Tetrakis(3-hydroxytetradecanoyl)-D-glucosaminyl-1,6-beta-D-glucosamine 1,4'-bisphosphate. ATP + Lipid A disaccharide <=> ADP + 2,3,2'3'-Tetrakis(3-hydroxytetradecanoyl)-D-glucosaminyl-1,6-beta-D-glucosamine 1,4'-bisphosphate (R04657, EC 2.7.1.130). Catalysed by tetraacyldisaccharide 4'-kinase: BMEII1028.
7. 2,3,2'3'-Tetrakis(3-hydroxytetradecanoyl)-D-glucosaminyl-1,6-beta-D-glucosamine 1,4'-bisphosphate <=> 3-Deoxy-D-manno-octulosonyl-lipid IV(A). 2,3,2'3'-Tetrakis(3-hydroxytetradecanoyl)-D-glucosaminyl-1,6-beta-D-glucosamine 1,4'-bisphosphate + CMP-3-deoxy-D-manno-octulosonate <=> 3-Deoxy-D-manno-octulosonyl-lipid IV(A) + CMP (R04658, EC 2.4.99.12). Catalysed by 3-deoxy-D-manno-octulosonic-acid transferase: BMEII1029.
8. 3-Deoxy-D-manno-octulosonyl-lipid IV(A) <=> KDO2-lipid IVA. 3-Deoxy-D-manno-octulosonyl-lipid IV(A) + CMP-3-deoxy-D-manno-octulosonate <=> KDO2-lipid IVA + CMP (R05074, EC 2.4.99.13). Catalysed by 3-deoxy-D-manno-octulosonic-acid transferase: BMEII1029.
9. KDO2-lipid IVA <=> Lauroyl-KDO2-lipid IV(A). Dodecanoyl-[acyl-carrier protein] + KDO2-lipid IVA <=> Lauroyl-KDO2-lipid IV(A) + Acyl-carrier protein (R05146, EC 2.3.1.241). Catalysed by Kdo2-lipid IVA lauroyltransferase/acyltransferase: BMEI1115.
10. Lauroyl-KDO2-lipid IV(A) <=> KDO2-lipid A. Reaction R05075. No gene is listed for this step.

Cobalamin biosynthesis, cobyrinate a,c-diamide => cobalamin (module M00122, partly present):
1. Cob(II)yrinate a,c diamide <=> Adenosyl cobyrinate a,c diamide. 2 ATP + 2 Cob(II)yrinate a,c diamide + [Reduced NADPH---hemoprotein reductase] <=> 2 Triphosphate + 2 Adenosyl cobyrinate a,c diamide + [Oxidized NADPH---hemoprotein reductase] (R12184, EC 2.5.1.17). Catalysed by cob(I)alamin adenosyltransferase: BMEI0092; cob(I)alamin adenosyltransferase: BMEI0696.
2. Adenosyl cobyrinate a,c diamide <=> Adenosyl cobyrinate hexaamide. Adenosyl cobyrinate a,c diamide + 4 L-Glutamine + 4 ATP + 4 H2O <=> Adenosyl cobyrinate hexaamide + 4 L-Glutamate + 4 Orthophosphate + 4 ADP (R05225, EC 6.3.5.10). Catalysed by adenosylcobyric acid synthase: BMEI0690.
3. Adenosyl cobyrinate hexaamide <=> Adenosyl cobinamide. ATP + Adenosyl cobyrinate hexaamide + (R)-1-Aminopropan-2-ol <=> ADP + Orthophosphate + Adenosyl cobinamide (R07302, EC 6.3.1.10). Catalysed by cobalamin biosynthesis protein CobC: BMEI0706; adenosylcobinamide-phosphate synthase: BMEI0707.
4. Adenosyl cobinamide <=> Adenosyl cobinamide phosphate. Adenosyl cobinamide + ATP <=> Adenosyl cobinamide phosphate + ADP (R05221, EC 2.7.1.156). Catalysed by adenosylcobinamide kinase / adenosylcobinamide-phosphate guanylyltransferase: BMEI0693. Alternatively: Adenosyl cobinamide + GTP <=> Adenosyl cobinamide phosphate + GDP (R06558, EC 2.7.1.156). Catalysed by adenosylcobinamide kinase / adenosylcobinamide-phosphate guanylyltransferase: BMEI0693.
* Alternative to steps 3-4: Adenosyl cobyrinate hexaamide <=> Adenosyl cobinamide phosphate. Adenosyl cobyrinate hexaamide + D-1-Aminopropan-2-ol O-phosphate + ATP <=> Adenosyl cobinamide phosphate + ADP + Orthophosphate (R06529, EC 6.3.1.10). Catalysed by cobalamin biosynthesis protein CobC: BMEI0706; adenosylcobinamide-phosphate synthase: BMEI0707.
5. Adenosyl cobinamide phosphate <=> Adenosine-GDP-cobinamide. Adenosyl cobinamide phosphate + GTP <=> Adenosine-GDP-cobinamide + Diphosphate (R05222, EC 2.7.7.62). Catalysed by adenosylcobinamide kinase / adenosylcobinamide-phosphate guanylyltransferase: BMEI0693.
6. New starting compound: Dimethylbenzimidazole <=> N1-(5-Phospho-alpha-D-ribosyl)-5,6-dimethylbenzimidazole. Nicotinate D-ribonucleotide + Dimethylbenzimidazole <=> Nicotinate + N1-(5-Phospho-alpha-D-ribosyl)-5,6-dimethylbenzimidazole + H+ (R04148, EC 2.4.2.21). Catalysed by nicotinate-nucleotide--dimethylbenzimidazole phosphoribosyltransferase: BMEI1099.
7. N1-(5-Phospho-alpha-D-ribosyl)-5,6-dimethylbenzimidazole <=> alpha-Ribazole. Reaction R04594. No gene is listed for this step.
8. Adenosine-GDP-cobinamide + alpha-Ribazole <=> Cobamide coenzyme. Cobamide coenzyme + GMP <=> Adenosine-GDP-cobinamide + alpha-Ribazole (R05223, EC 2.7.8.26). Catalysed by adenosylcobinamide-GDP ribazoletransferase: BMEI1100.
